Organism: Rattus norvegicus

## Reactions catalysed
S-Adenosylmethionine + PE(18:3(9Z,12Z,15Z)/24:1(15Z)) => S-Adenosylhomocysteine + PE-NMe(18:3(9Z,12Z,15Z)/24:1(15Z))
PE-NMe(18:3(9Z,12Z,15Z)/24:1(15Z)) + S-Adenosylmethionine => PE-NMe2(18:3(9Z,12Z,15Z)/24:1(15Z)) + S-Adenosylhomocysteine
S-Adenosylmethionine + PE-NMe2(18:3(9Z,12Z,15Z)/24:1(15Z)) => S-Adenosylhomocysteine + PC(18:3(9Z,12Z,15Z)/24:1(15Z))
S-Adenosylmethionine + PE(18:4(6Z,9Z,12Z,15Z)/18:4(6Z,9Z,12Z,15Z)) => S-Adenosylhomocysteine + PE-NMe(18:4(6Z,9Z,12Z,15Z)/18:4(6Z,9Z,12Z,15Z))
PE-NMe(18:4(6Z,9Z,12Z,15Z)/18:4(6Z,9Z,12Z,15Z)) + S-Adenosylmethionine => PE-NMe2(18:4(6Z,9Z,12Z,15Z)/18:4(6Z,9Z,12Z,15Z)) + S-Adenosylhomocysteine
S-Adenosylmethionine + PE-NMe2(18:4(6Z,9Z,12Z,15Z)/18:4(6Z,9Z,12Z,15Z)) => S-Adenosylhomocysteine + PC(18:4(6Z,9Z,12Z,15Z)/18:4(6Z,9Z,12Z,15Z))
S-Adenosylmethionine + PE(18:4(6Z,9Z,12Z,15Z)/20:0) => S-Adenosylhomocysteine + PE-NMe(18:4(6Z,9Z,12Z,15Z)/20:0)
PE-NMe(18:4(6Z,9Z,12Z,15Z)/20:0) + S-Adenosylmethionine => PE-NMe2(18:4(6Z,9Z,12Z,15Z)/20:0) + S-Adenosylhomocysteine
S-Adenosylmethionine + PE-NMe2(18:4(6Z,9Z,12Z,15Z)/20:0) => S-Adenosylhomocysteine + PC(18:4(6Z,9Z,12Z,15Z)/20:0)
S-Adenosylmethionine + PE(18:4(6Z,9Z,12Z,15Z)/20:1(11Z)) => S-Adenosylhomocysteine + PE-NMe(18:4(6Z,9Z,12Z,15Z)/20:1(11Z))
PE-NMe(18:4(6Z,9Z,12Z,15Z)/20:1(11Z)) + S-Adenosylmethionine => PE-NMe2(18:4(6Z,9Z,12Z,15Z)/20:1(11Z)) + S-Adenosylhomocysteine
S-Adenosylmethionine + PE-NMe2(18:4(6Z,9Z,12Z,15Z)/20:1(11Z)) => S-Adenosylhomocysteine + PC(18:4(6Z,9Z,12Z,15Z)/20:1(11Z))
S-Adenosylmethionine + PE(18:4(6Z,9Z,12Z,15Z)/20:2(11Z,14Z)) => S-Adenosylhomocysteine + PE-NMe(18:4(6Z,9Z,12Z,15Z)/20:2(11Z,14Z))
PE-NMe(18:4(6Z,9Z,12Z,15Z)/20:2(11Z,14Z)) + S-Adenosylmethionine => PE-NMe2(18:4(6Z,9Z,12Z,15Z)/20:2(11Z,14Z)) + S-Adenosylhomocysteine
S-Adenosylmethionine + PE-NMe2(18:4(6Z,9Z,12Z,15Z)/20:2(11Z,14Z)) => S-Adenosylhomocysteine + PC(18:4(6Z,9Z,12Z,15Z)/20:2(11Z,14Z))
S-Adenosylmethionine + PE(18:4(6Z,9Z,12Z,15Z)/20:3(5Z,8Z,11Z)) => S-Adenosylhomocysteine + PE-NMe(18:4(6Z,9Z,12Z,15Z)/20:3(5Z,8Z,11Z))
PE-NMe(18:4(6Z,9Z,12Z,15Z)/20:3(5Z,8Z,11Z)) + S-Adenosylmethionine => PE-NMe2(18:4(6Z,9Z,12Z,15Z)/20:3(5Z,8Z,11Z)) + S-Adenosylhomocysteine
S-Adenosylmethionine + PE-NMe2(18:4(6Z,9Z,12Z,15Z)/20:3(5Z,8Z,11Z)) => S-Adenosylhomocysteine + PC(18:4(6Z,9Z,12Z,15Z)/20:3(5Z,8Z,11Z))
S-Adenosylmethionine + PE(18:4(6Z,9Z,12Z,15Z)/20:3(8Z,11Z,14Z)) => S-Adenosylhomocysteine + PE-NMe(18:4(6Z,9Z,12Z,15Z)/20:3(8Z,11Z,14Z))
PE-NMe(18:4(6Z,9Z,12Z,15Z)/20:3(8Z,11Z,14Z)) + S-Adenosylmethionine => PE-NMe2(18:4(6Z,9Z,12Z,15Z)/20:3(8Z,11Z,14Z)) + S-Adenosylhomocysteine
S-Adenosylmethionine + PE-NMe2(18:4(6Z,9Z,12Z,15Z)/20:3(8Z,11Z,14Z)) => S-Adenosylhomocysteine + PC(18:4(6Z,9Z,12Z,15Z)/20:3(8Z,11Z,14Z))
S-Adenosylmethionine + PE(18:4(6Z,9Z,12Z,15Z)/20:4(5Z,8Z,11Z,14Z)) => S-Adenosylhomocysteine + PE-NMe(18:4(6Z,9Z,12Z,15Z)/20:4(5Z,8Z,11Z,14Z))
PE-NMe(18:4(6Z,9Z,12Z,15Z)/20:4(5Z,8Z,11Z,14Z)) + S-Adenosylmethionine => PE-NMe2(18:4(6Z,9Z,12Z,15Z)/20:4(5Z,8Z,11Z,14Z)) + S-Adenosylhomocysteine
S-Adenosylmethionine + PE-NMe2(18:4(6Z,9Z,12Z,15Z)/20:4(5Z,8Z,11Z,14Z)) => S-Adenosylhomocysteine + PC(18:4(6Z,9Z,12Z,15Z)/20:4(5Z,8Z,11Z,14Z))
S-Adenosylmethionine + PE(18:4(6Z,9Z,12Z,15Z)/20:4(8Z,11Z,14Z,17Z)) => S-Adenosylhomocysteine + PE-NMe(18:4(6Z,9Z,12Z,15Z)/20:4(8Z,11Z,14Z,17Z))
PE-NMe(18:4(6Z,9Z,12Z,15Z)/20:4(8Z,11Z,14Z,17Z)) + S-Adenosylmethionine => PE-NMe2(18:4(6Z,9Z,12Z,15Z)/20:4(8Z,11Z,14Z,17Z)) + S-Adenosylhomocysteine
S-Adenosylmethionine + PE-NMe2(18:4(6Z,9Z,12Z,15Z)/20:4(8Z,11Z,14Z,17Z)) => S-Adenosylhomocysteine + PC(18:4(6Z,9Z,12Z,15Z)/20:4(8Z,11Z,14Z,17Z))
S-Adenosylmethionine + PE(18:4(6Z,9Z,12Z,15Z)/20:5(5Z,8Z,11Z,14Z,17Z)) => S-Adenosylhomocysteine + PE-NMe(18:4(6Z,9Z,12Z,15Z)/20:5(5Z,8Z,11Z,14Z,17Z))
PE-NMe(18:4(6Z,9Z,12Z,15Z)/20:5(5Z,8Z,11Z,14Z,17Z)) + S-Adenosylmethionine => PE-NMe2(18:4(6Z,9Z,12Z,15Z)/20:5(5Z,8Z,11Z,14Z,17Z)) + S-Adenosylhomocysteine
S-Adenosylmethionine + PE-NMe2(18:4(6Z,9Z,12Z,15Z)/20:5(5Z,8Z,11Z,14Z,17Z)) => S-Adenosylhomocysteine + PC(18:4(6Z,9Z,12Z,15Z)/20:5(5Z,8Z,11Z,14Z,17Z))
S-Adenosylmethionine + PE(18:4(6Z,9Z,12Z,15Z)/22:0) => S-Adenosylhomocysteine + PE-NMe(18:4(6Z,9Z,12Z,15Z)/22:0)
PE-NMe(18:4(6Z,9Z,12Z,15Z)/22:0) + S-Adenosylmethionine => PE-NMe2(18:4(6Z,9Z,12Z,15Z)/22:0) + S-Adenosylhomocysteine
S-Adenosylmethionine + PE-NMe2(18:4(6Z,9Z,12Z,15Z)/22:0) => S-Adenosylhomocysteine + PC(18:4(6Z,9Z,12Z,15Z)/22:0)
S-Adenosylmethionine + PE(18:4(6Z,9Z,12Z,15Z)/22:1(13Z)) => S-Adenosylhomocysteine + PE-NMe(18:4(6Z,9Z,12Z,15Z)/22:1(13Z))
PE-NMe(18:4(6Z,9Z,12Z,15Z)/22:1(13Z)) + S-Adenosylmethionine => PE-NMe2(18:4(6Z,9Z,12Z,15Z)/22:1(13Z)) + S-Adenosylhomocysteine
S-Adenosylmethionine + PE-NMe2(18:4(6Z,9Z,12Z,15Z)/22:1(13Z)) => S-Adenosylhomocysteine + PC(18:4(6Z,9Z,12Z,15Z)/22:1(13Z))
S-Adenosylmethionine + PE(18:4(6Z,9Z,12Z,15Z)/22:2(13Z,16Z)) => S-Adenosylhomocysteine + PE-NMe(18:4(6Z,9Z,12Z,15Z)/22:2(13Z,16Z))
PE-NMe(18:4(6Z,9Z,12Z,15Z)/22:2(13Z,16Z)) + S-Adenosylmethionine => PE-NMe2(18:4(6Z,9Z,12Z,15Z)/22:2(13Z,16Z)) + S-Adenosylhomocysteine
S-Adenosylmethionine + PE-NMe2(18:4(6Z,9Z,12Z,15Z)/22:2(13Z,16Z)) => S-Adenosylhomocysteine + PC(18:4(6Z,9Z,12Z,15Z)/22:2(13Z,16Z))
S-Adenosylmethionine + PE(18:4(6Z,9Z,12Z,15Z)/22:4(7Z,10Z,13Z,16Z)) => S-Adenosylhomocysteine + PE-NMe(18:4(6Z,9Z,12Z,15Z)/22:4(7Z,10Z,13Z,16Z))
PE-NMe(18:4(6Z,9Z,12Z,15Z)/22:4(7Z,10Z,13Z,16Z)) + S-Adenosylmethionine => PE-NMe2(18:4(6Z,9Z,12Z,15Z)/22:4(7Z,10Z,13Z,16Z)) + S-Adenosylhomocysteine
S-Adenosylmethionine + PE-NMe2(18:4(6Z,9Z,12Z,15Z)/22:4(7Z,10Z,13Z,16Z)) => S-Adenosylhomocysteine + PC(18:4(6Z,9Z,12Z,15Z)/22:4(7Z,10Z,13Z,16Z))
S-Adenosylmethionine + PE(18:4(6Z,9Z,12Z,15Z)/22:5(4Z,7Z,10Z,13Z,16Z)) => S-Adenosylhomocysteine + PE-NMe(18:4(6Z,9Z,12Z,15Z)/22:5(4Z,7Z,10Z,13Z,16Z))
PE-NMe(18:4(6Z,9Z,12Z,15Z)/22:5(4Z,7Z,10Z,13Z,16Z)) + S-Adenosylmethionine => PE-NMe2(18:4(6Z,9Z,12Z,15Z)/22:5(4Z,7Z,10Z,13Z,16Z)) + S-Adenosylhomocysteine
S-Adenosylmethionine + PE-NMe2(18:4(6Z,9Z,12Z,15Z)/22:5(4Z,7Z,10Z,13Z,16Z)) => S-Adenosylhomocysteine + PC(18:4(6Z,9Z,12Z,15Z)/22:5(4Z,7Z,10Z,13Z,16Z))
S-Adenosylmethionine + PE(18:4(6Z,9Z,12Z,15Z)/22:5(7Z,10Z,13Z,16Z,19Z)) => S-Adenosylhomocysteine + PE-NMe(18:4(6Z,9Z,12Z,15Z)/22:5(7Z,10Z,13Z,16Z,19Z))
PE-NMe(18:4(6Z,9Z,12Z,15Z)/22:5(7Z,10Z,13Z,16Z,19Z)) + S-Adenosylmethionine => PE-NMe2(18:4(6Z,9Z,12Z,15Z)/22:5(7Z,10Z,13Z,16Z,19Z)) + S-Adenosylhomocysteine
S-Adenosylmethionine + PE-NMe2(18:4(6Z,9Z,12Z,15Z)/22:5(7Z,10Z,13Z,16Z,19Z)) => S-Adenosylhomocysteine + PC(18:4(6Z,9Z,12Z,15Z)/22:5(7Z,10Z,13Z,16Z,19Z))
S-Adenosylmethionine + PE(18:4(6Z,9Z,12Z,15Z)/22:6(4Z,7Z,10Z,13Z,16Z,19Z)) => S-Adenosylhomocysteine + PE-NMe(18:4(6Z,9Z,12Z,15Z)/22:6(4Z,7Z,10Z,13Z,16Z,19Z))
PE-NMe(18:4(6Z,9Z,12Z,15Z)/22:6(4Z,7Z,10Z,13Z,16Z,19Z)) + S-Adenosylmethionine => PE-NMe2(18:4(6Z,9Z,12Z,15Z)/22:6(4Z,7Z,10Z,13Z,16Z,19Z)) + S-Adenosylhomocysteine
S-Adenosylmethionine + PE-NMe2(18:4(6Z,9Z,12Z,15Z)/22:6(4Z,7Z,10Z,13Z,16Z,19Z)) => S-Adenosylhomocysteine + PC(18:4(6Z,9Z,12Z,15Z)/22:6(4Z,7Z,10Z,13Z,16Z,19Z))
S-Adenosylmethionine + PE(18:4(6Z,9Z,12Z,15Z)/24:0) => S-Adenosylhomocysteine + PE-NMe(18:4(6Z,9Z,12Z,15Z)/24:0)
PE-NMe(18:4(6Z,9Z,12Z,15Z)/24:0) + S-Adenosylmethionine => PE-NMe2(18:4(6Z,9Z,12Z,15Z)/24:0) + S-Adenosylhomocysteine
S-Adenosylmethionine + PE-NMe2(18:4(6Z,9Z,12Z,15Z)/24:0) => S-Adenosylhomocysteine + PC(18:4(6Z,9Z,12Z,15Z)/24:0)
S-Adenosylmethionine + PE(18:4(6Z,9Z,12Z,15Z)/24:1(15Z)) => S-Adenosylhomocysteine + PE-NMe(18:4(6Z,9Z,12Z,15Z)/24:1(15Z))
PE-NMe(18:4(6Z,9Z,12Z,15Z)/24:1(15Z)) + S-Adenosylmethionine => PE-NMe2(18:4(6Z,9Z,12Z,15Z)/24:1(15Z)) + S-Adenosylhomocysteine
S-Adenosylmethionine + PE-NMe2(18:4(6Z,9Z,12Z,15Z)/24:1(15Z)) => S-Adenosylhomocysteine + PC(18:4(6Z,9Z,12Z,15Z)/24:1(15Z))
S-Adenosylmethionine + PE(20:0/20:0) => S-Adenosylhomocysteine + PE-NMe(20:0/20:0)
PE-NMe(20:0/20:0) + S-Adenosylmethionine => PE-NMe2(20:0/20:0) + S-Adenosylhomocysteine
S-Adenosylmethionine + PE-NMe2(20:0/20:0) => S-Adenosylhomocysteine + PC(20:0/20:0)
S-Adenosylmethionine + PE(20:0/20:1(11Z)) => S-Adenosylhomocysteine + PE-NMe(20:0/20:1(11Z))
PE-NMe(20:0/20:1(11Z)) + S-Adenosylmethionine => PE-NMe2(20:0/20:1(11Z)) + S-Adenosylhomocysteine
S-Adenosylmethionine + PE-NMe2(20:0/20:1(11Z)) => S-Adenosylhomocysteine + PC(20:0/20:1(11Z))
S-Adenosylmethionine + PE(20:0/20:2(11Z,14Z)) => S-Adenosylhomocysteine + PE-NMe(20:0/20:2(11Z,14Z))
PE-NMe(20:0/20:2(11Z,14Z)) + S-Adenosylmethionine => PE-NMe2(20:0/20:2(11Z,14Z)) + S-Adenosylhomocysteine
S-Adenosylmethionine + PE-NMe2(20:0/20:2(11Z,14Z)) => S-Adenosylhomocysteine + PC(20:0/20:2(11Z,14Z))
S-Adenosylmethionine + PE(20:0/20:3(5Z,8Z,11Z)) => S-Adenosylhomocysteine + PE-NMe(20:0/20:3(5Z,8Z,11Z))
PE-NMe(20:0/20:3(5Z,8Z,11Z)) + S-Adenosylmethionine => PE-NMe2(20:0/20:3(5Z,8Z,11Z)) + S-Adenosylhomocysteine
S-Adenosylmethionine + PE-NMe2(20:0/20:3(5Z,8Z,11Z)) => S-Adenosylhomocysteine + PC(20:0/20:3(5Z,8Z,11Z))
S-Adenosylmethionine + PE(20:0/20:3(8Z,11Z,14Z)) => S-Adenosylhomocysteine + PE-NMe(20:0/20:3(8Z,11Z,14Z))
PE-NMe(20:0/20:3(8Z,11Z,14Z)) + S-Adenosylmethionine => PE-NMe2(20:0/20:3(8Z,11Z,14Z)) + S-Adenosylhomocysteine
S-Adenosylmethionine + PE-NMe2(20:0/20:3(8Z,11Z,14Z)) => S-Adenosylhomocysteine + PC(20:0/20:3(8Z,11Z,14Z))
S-Adenosylmethionine + PE(20:0/20:4(5Z,8Z,11Z,14Z)) => S-Adenosylhomocysteine + PE-NMe(20:0/20:4(5Z,8Z,11Z,14Z))
PE-NMe(20:0/20:4(5Z,8Z,11Z,14Z)) + S-Adenosylmethionine => PE-NMe2(20:0/20:4(5Z,8Z,11Z,14Z)) + S-Adenosylhomocysteine
S-Adenosylmethionine + PE-NMe2(20:0/20:4(5Z,8Z,11Z,14Z)) => S-Adenosylhomocysteine + PC(20:0/20:4(5Z,8Z,11Z,14Z))
S-Adenosylmethionine + PE(20:0/20:4(8Z,11Z,14Z,17Z)) => S-Adenosylhomocysteine + PE-NMe(20:0/20:4(8Z,11Z,14Z,17Z))
PE-NMe(20:0/20:4(8Z,11Z,14Z,17Z)) + S-Adenosylmethionine => PE-NMe2(20:0/20:4(8Z,11Z,14Z,17Z)) + S-Adenosylhomocysteine
S-Adenosylmethionine + PE-NMe2(20:0/20:4(8Z,11Z,14Z,17Z)) => S-Adenosylhomocysteine + PC(20:0/20:4(8Z,11Z,14Z,17Z))
S-Adenosylmethionine + PE(20:0/20:5(5Z,8Z,11Z,14Z,17Z)) => S-Adenosylhomocysteine + PE-NMe(20:0/20:5(5Z,8Z,11Z,14Z,17Z))
PE-NMe(20:0/20:5(5Z,8Z,11Z,14Z,17Z)) + S-Adenosylmethionine => PE-NMe2(20:0/20:5(5Z,8Z,11Z,14Z,17Z)) + S-Adenosylhomocysteine
S-Adenosylmethionine + PE-NMe2(20:0/20:5(5Z,8Z,11Z,14Z,17Z)) => S-Adenosylhomocysteine + PC(20:0/20:5(5Z,8Z,11Z,14Z,17Z))
S-Adenosylmethionine + PE(20:0/22:0) => S-Adenosylhomocysteine + PE-NMe(20:0/22:0)
PE-NMe(20:0/22:0) + S-Adenosylmethionine => PE-NMe2(20:0/22:0) + S-Adenosylhomocysteine
S-Adenosylmethionine + PE-NMe2(20:0/22:0) => S-Adenosylhomocysteine + PC(20:0/22:0)
S-Adenosylmethionine + PE(20:0/22:1(13Z)) => S-Adenosylhomocysteine + PE-NMe(20:0/22:1(13Z))
PE-NMe(20:0/22:1(13Z)) + S-Adenosylmethionine => PE-NMe2(20:0/22:1(13Z)) + S-Adenosylhomocysteine
S-Adenosylmethionine + PE-NMe2(20:0/22:1(13Z)) => S-Adenosylhomocysteine + PC(20:0/22:1(13Z))
S-Adenosylmethionine + PE(20:0/22:2(13Z,16Z)) => S-Adenosylhomocysteine + PE-NMe(20:0/22:2(13Z,16Z))
PE-NMe(20:0/22:2(13Z,16Z)) + S-Adenosylmethionine => PE-NMe2(20:0/22:2(13Z,16Z)) + S-Adenosylhomocysteine
S-Adenosylmethionine + PE-NMe2(20:0/22:2(13Z,16Z)) => S-Adenosylhomocysteine + PC(20:0/22:2(13Z,16Z))
S-Adenosylmethionine + PE(20:0/22:4(7Z,10Z,13Z,16Z)) => S-Adenosylhomocysteine + PE-NMe(20:0/22:4(7Z,10Z,13Z,16Z))
PE-NMe(20:0/22:4(7Z,10Z,13Z,16Z)) + S-Adenosylmethionine => PE-NMe2(20:0/22:4(7Z,10Z,13Z,16Z)) + S-Adenosylhomocysteine
S-Adenosylmethionine + PE-NMe2(20:0/22:4(7Z,10Z,13Z,16Z)) => S-Adenosylhomocysteine + PC(20:0/22:4(7Z,10Z,13Z,16Z))
S-Adenosylmethionine + PE(20:0/22:5(4Z,7Z,10Z,13Z,16Z)) => S-Adenosylhomocysteine + PE-NMe(20:0/22:5(4Z,7Z,10Z,13Z,16Z))
PE-NMe(20:0/22:5(4Z,7Z,10Z,13Z,16Z)) + S-Adenosylmethionine => PE-NMe2(20:0/22:5(4Z,7Z,10Z,13Z,16Z)) + S-Adenosylhomocysteine
S-Adenosylmethionine + PE-NMe2(20:0/22:5(4Z,7Z,10Z,13Z,16Z)) => S-Adenosylhomocysteine + PC(20:0/22:5(4Z,7Z,10Z,13Z,16Z))
S-Adenosylmethionine + PE(20:0/22:5(7Z,10Z,13Z,16Z,19Z)) => S-Adenosylhomocysteine + PE-NMe(20:0/22:5(7Z,10Z,13Z,16Z,19Z))
PE-NMe(20:0/22:5(7Z,10Z,13Z,16Z,19Z)) + S-Adenosylmethionine => PE-NMe2(20:0/22:5(7Z,10Z,13Z,16Z,19Z)) + S-Adenosylhomocysteine
S-Adenosylmethionine + PE-NMe2(20:0/22:5(7Z,10Z,13Z,16Z,19Z)) => S-Adenosylhomocysteine + PC(20:0/22:5(7Z,10Z,13Z,16Z,19Z))
S-Adenosylmethionine + PE(20:0/22:6(4Z,7Z,10Z,13Z,16Z,19Z)) => S-Adenosylhomocysteine + PE-NMe(20:0/22:6(4Z,7Z,10Z,13Z,16Z,19Z))
PE-NMe(20:0/22:6(4Z,7Z,10Z,13Z,16Z,19Z)) + S-Adenosylmethionine => PE-NMe2(20:0/22:6(4Z,7Z,10Z,13Z,16Z,19Z)) + S-Adenosylhomocysteine
S-Adenosylmethionine + PE-NMe2(20:0/22:6(4Z,7Z,10Z,13Z,16Z,19Z)) => S-Adenosylhomocysteine + PC(20:0/22:6(4Z,7Z,10Z,13Z,16Z,19Z))
S-Adenosylmethionine + PE(20:0/24:0) => S-Adenosylhomocysteine + PE-NMe(20:0/24:0)
PE-NMe(20:0/24:0) + S-Adenosylmethionine => PE-NMe2(20:0/24:0) + S-Adenosylhomocysteine
S-Adenosylmethionine + PE-NMe2(20:0/24:0) => S-Adenosylhomocysteine + PC(20:0/24:0)
S-Adenosylmethionine + PE(20:0/24:1(15Z)) => S-Adenosylhomocysteine + PE-NMe(20:0/24:1(15Z))
PE-NMe(20:0/24:1(15Z)) + S-Adenosylmethionine => PE-NMe2(20:0/24:1(15Z)) + S-Adenosylhomocysteine
S-Adenosylmethionine + PE-NMe2(20:0/24:1(15Z)) => S-Adenosylhomocysteine + PC(20:0/24:1(15Z))
S-Adenosylmethionine + PE(20:1(11Z)/20:1(11Z)) => S-Adenosylhomocysteine + PE-NMe(20:1(11Z)/20:1(11Z))
PE-NMe(20:1(11Z)/20:1(11Z)) + S-Adenosylmethionine => PE-NMe2(20:1(11Z)/20:1(11Z)) + S-Adenosylhomocysteine
S-Adenosylmethionine + PE-NMe2(20:1(11Z)/20:1(11Z)) => S-Adenosylhomocysteine + PC(20:1(11Z)/20:1(11Z))
S-Adenosylmethionine + PE(20:1(11Z)/20:2(11Z,14Z)) => S-Adenosylhomocysteine + PE-NMe(20:1(11Z)/20:2(11Z,14Z))
PE-NMe(20:1(11Z)/20:2(11Z,14Z)) + S-Adenosylmethionine => PE-NMe2(20:1(11Z)/20:2(11Z,14Z)) + S-Adenosylhomocysteine
S-Adenosylmethionine + PE-NMe2(20:1(11Z)/20:2(11Z,14Z)) => S-Adenosylhomocysteine + PC(20:1(11Z)/20:2(11Z,14Z))
S-Adenosylmethionine + PE(20:1(11Z)/20:3(5Z,8Z,11Z)) => S-Adenosylhomocysteine + PE-NMe(20:1(11Z)/20:3(5Z,8Z,11Z))
PE-NMe(20:1(11Z)/20:3(5Z,8Z,11Z)) + S-Adenosylmethionine => PE-NMe2(20:1(11Z)/20:3(5Z,8Z,11Z)) + S-Adenosylhomocysteine
S-Adenosylmethionine + PE-NMe2(20:1(11Z)/20:3(5Z,8Z,11Z)) => S-Adenosylhomocysteine + PC(20:1(11Z)/20:3(5Z,8Z,11Z))
S-Adenosylmethionine + PE(20:1(11Z)/20:3(8Z,11Z,14Z)) => S-Adenosylhomocysteine + PE-NMe(20:1(11Z)/20:3(8Z,11Z,14Z))
PE-NMe(20:1(11Z)/20:3(8Z,11Z,14Z)) + S-Adenosylmethionine => PE-NMe2(20:1(11Z)/20:3(8Z,11Z,14Z)) + S-Adenosylhomocysteine
S-Adenosylmethionine + PE-NMe2(20:1(11Z)/20:3(8Z,11Z,14Z)) => S-Adenosylhomocysteine + PC(20:1(11Z)/20:3(8Z,11Z,14Z))
S-Adenosylmethionine + PE(20:1(11Z)/20:4(5Z,8Z,11Z,14Z)) => S-Adenosylhomocysteine + PE-NMe(20:1(11Z)/20:4(5Z,8Z,11Z,14Z))
PE-NMe(20:1(11Z)/20:4(5Z,8Z,11Z,14Z)) + S-Adenosylmethionine => PE-NMe2(20:1(11Z)/20:4(5Z,8Z,11Z,14Z)) + S-Adenosylhomocysteine
S-Adenosylmethionine + PE-NMe2(20:1(11Z)/20:4(5Z,8Z,11Z,14Z)) => S-Adenosylhomocysteine + PC(20:1(11Z)/20:4(5Z,8Z,11Z,14Z))
S-Adenosylmethionine + PE(20:1(11Z)/20:4(8Z,11Z,14Z,17Z)) => S-Adenosylhomocysteine + PE-NMe(20:1(11Z)/20:4(8Z,11Z,14Z,17Z))
PE-NMe(20:1(11Z)/20:4(8Z,11Z,14Z,17Z)) + S-Adenosylmethionine => PE-NMe2(20:1(11Z)/20:4(8Z,11Z,14Z,17Z)) + S-Adenosylhomocysteine
S-Adenosylmethionine + PE-NMe2(20:1(11Z)/20:4(8Z,11Z,14Z,17Z)) => S-Adenosylhomocysteine + PC(20:1(11Z)/20:4(8Z,11Z,14Z,17Z))
S-Adenosylmethionine + PE(20:1(11Z)/20:5(5Z,8Z,11Z,14Z,17Z)) => S-Adenosylhomocysteine + PE-NMe(20:1(11Z)/20:5(5Z,8Z,11Z,14Z,17Z))
PE-NMe(20:1(11Z)/20:5(5Z,8Z,11Z,14Z,17Z)) + S-Adenosylmethionine => PE-NMe2(20:1(11Z)/20:5(5Z,8Z,11Z,14Z,17Z)) + S-Adenosylhomocysteine
S-Adenosylmethionine + PE-NMe2(20:1(11Z)/20:5(5Z,8Z,11Z,14Z,17Z)) => S-Adenosylhomocysteine + PC(20:1(11Z)/20:5(5Z,8Z,11Z,14Z,17Z))
S-Adenosylmethionine + PE(20:1(11Z)/22:0) => S-Adenosylhomocysteine + PE-NMe(20:1(11Z)/22:0)
PE-NMe(20:1(11Z)/22:0) + S-Adenosylmethionine => PE-NMe2(20:1(11Z)/22:0) + S-Adenosylhomocysteine
S-Adenosylmethionine + PE-NMe2(20:1(11Z)/22:0) => S-Adenosylhomocysteine + PC(20:1(11Z)/22:0)
S-Adenosylmethionine + PE(20:1(11Z)/22:1(13Z)) => S-Adenosylhomocysteine + PE-NMe(20:1(11Z)/22:1(13Z))
PE-NMe(20:1(11Z)/22:1(13Z)) + S-Adenosylmethionine => PE-NMe2(20:1(11Z)/22:1(13Z)) + S-Adenosylhomocysteine
S-Adenosylmethionine + PE-NMe2(20:1(11Z)/22:1(13Z)) => S-Adenosylhomocysteine + PC(20:1(11Z)/22:1(13Z))
S-Adenosylmethionine + PE(20:1(11Z)/22:2(13Z,16Z)) => S-Adenosylhomocysteine + PE-NMe(20:1(11Z)/22:2(13Z,16Z))
PE-NMe(20:1(11Z)/22:2(13Z,16Z)) + S-Adenosylmethionine => PE-NMe2(20:1(11Z)/22:2(13Z,16Z)) + S-Adenosylhomocysteine
S-Adenosylmethionine + PE-NMe2(20:1(11Z)/22:2(13Z,16Z)) => S-Adenosylhomocysteine + PC(20:1(11Z)/22:2(13Z,16Z))
S-Adenosylmethionine + PE(20:1(11Z)/22:4(7Z,10Z,13Z,16Z)) => S-Adenosylhomocysteine + PE-NMe(20:1(11Z)/22:4(7Z,10Z,13Z,16Z))
PE-NMe(20:1(11Z)/22:4(7Z,10Z,13Z,16Z)) + S-Adenosylmethionine => PE-NMe2(20:1(11Z)/22:4(7Z,10Z,13Z,16Z)) + S-Adenosylhomocysteine
S-Adenosylmethionine + PE-NMe2(20:1(11Z)/22:4(7Z,10Z,13Z,16Z)) => S-Adenosylhomocysteine + PC(20:1(11Z)/22:4(7Z,10Z,13Z,16Z))
S-Adenosylmethionine + PE(20:1(11Z)/22:5(4Z,7Z,10Z,13Z,16Z)) => S-Adenosylhomocysteine + PE-NMe(20:1(11Z)/22:5(4Z,7Z,10Z,13Z,16Z))
PE-NMe(20:1(11Z)/22:5(4Z,7Z,10Z,13Z,16Z)) + S-Adenosylmethionine => PE-NMe2(20:1(11Z)/22:5(4Z,7Z,10Z,13Z,16Z)) + S-Adenosylhomocysteine
S-Adenosylmethionine + PE-NMe2(20:1(11Z)/22:5(4Z,7Z,10Z,13Z,16Z)) => S-Adenosylhomocysteine + PC(20:1(11Z)/22:5(4Z,7Z,10Z,13Z,16Z))
S-Adenosylmethionine + PE(20:1(11Z)/22:5(7Z,10Z,13Z,16Z,19Z)) => S-Adenosylhomocysteine + PE-NMe(20:1(11Z)/22:5(7Z,10Z,13Z,16Z,19Z))
PE-NMe(20:1(11Z)/22:5(7Z,10Z,13Z,16Z,19Z)) + S-Adenosylmethionine => PE-NMe2(20:1(11Z)/22:5(7Z,10Z,13Z,16Z,19Z)) + S-Adenosylhomocysteine
S-Adenosylmethionine + PE-NMe2(20:1(11Z)/22:5(7Z,10Z,13Z,16Z,19Z)) => S-Adenosylhomocysteine + PC(20:1(11Z)/22:5(7Z,10Z,13Z,16Z,19Z))
S-Adenosylmethionine + PE(20:1(11Z)/22:6(4Z,7Z,10Z,13Z,16Z,19Z)) => S-Adenosylhomocysteine + PE-NMe(20:1(11Z)/22:6(4Z,7Z,10Z,13Z,16Z,19Z))
PE-NMe(20:1(11Z)/22:6(4Z,7Z,10Z,13Z,16Z,19Z)) + S-Adenosylmethionine => PE-NMe2(20:1(11Z)/22:6(4Z,7Z,10Z,13Z,16Z,19Z)) + S-Adenosylhomocysteine
S-Adenosylmethionine + PE-NMe2(20:1(11Z)/22:6(4Z,7Z,10Z,13Z,16Z,19Z)) => S-Adenosylhomocysteine + PC(20:1(11Z)/22:6(4Z,7Z,10Z,13Z,16Z,19Z))
S-Adenosylmethionine + PE(20:1(11Z)/24:0) => S-Adenosylhomocysteine + PE-NMe(20:1(11Z)/24:0)
PE-NMe(20:1(11Z)/24:0) + S-Adenosylmethionine => PE-NMe2(20:1(11Z)/24:0) + S-Adenosylhomocysteine
S-Adenosylmethionine + PE-NMe2(20:1(11Z)/24:0) => S-Adenosylhomocysteine + PC(20:1(11Z)/24:0)
S-Adenosylmethionine + PE(20:1(11Z)/24:1(15Z)) => S-Adenosylhomocysteine + PE-NMe(20:1(11Z)/24:1(15Z))
PE-NMe(20:1(11Z)/24:1(15Z)) + S-Adenosylmethionine => PE-NMe2(20:1(11Z)/24:1(15Z)) + S-Adenosylhomocysteine
S-Adenosylmethionine + PE-NMe2(20:1(11Z)/24:1(15Z)) => S-Adenosylhomocysteine + PC(20:1(11Z)/24:1(15Z))
S-Adenosylmethionine + PE(20:2(11Z,14Z)/20:2(11Z,14Z)) => S-Adenosylhomocysteine + PE-NMe(20:2(11Z,14Z)/20:2(11Z,14Z))
PE-NMe(20:2(11Z,14Z)/20:2(11Z,14Z)) + S-Adenosylmethionine => PE-NMe2(20:2(11Z,14Z)/20:2(11Z,14Z)) + S-Adenosylhomocysteine
S-Adenosylmethionine + PE-NMe2(20:2(11Z,14Z)/20:2(11Z,14Z)) => S-Adenosylhomocysteine + PC(20:2(11Z,14Z)/20:2(11Z,14Z))
S-Adenosylmethionine + PE(20:2(11Z,14Z)/20:3(5Z,8Z,11Z)) => S-Adenosylhomocysteine + PE-NMe(20:2(11Z,14Z)/20:3(5Z,8Z,11Z))
PE-NMe(20:2(11Z,14Z)/20:3(5Z,8Z,11Z)) + S-Adenosylmethionine => PE-NMe2(20:2(11Z,14Z)/20:3(5Z,8Z,11Z)) + S-Adenosylhomocysteine
S-Adenosylmethionine + PE-NMe2(20:2(11Z,14Z)/20:3(5Z,8Z,11Z)) => S-Adenosylhomocysteine + PC(20:2(11Z,14Z)/20:3(5Z,8Z,11Z))
S-Adenosylmethionine + PE(20:2(11Z,14Z)/20:3(8Z,11Z,14Z)) => S-Adenosylhomocysteine + PE-NMe(20:2(11Z,14Z)/20:3(8Z,11Z,14Z))
PE-NMe(20:2(11Z,14Z)/20:3(8Z,11Z,14Z)) + S-Adenosylmethionine => PE-NMe2(20:2(11Z,14Z)/20:3(8Z,11Z,14Z)) + S-Adenosylhomocysteine
S-Adenosylmethionine + PE-NMe2(20:2(11Z,14Z)/20:3(8Z,11Z,14Z)) => S-Adenosylhomocysteine + PC(20:2(11Z,14Z)/20:3(8Z,11Z,14Z))
S-Adenosylmethionine + PE(20:2(11Z,14Z)/20:4(5Z,8Z,11Z,14Z)) => S-Adenosylhomocysteine + PE-NMe(20:2(11Z,14Z)/20:4(5Z,8Z,11Z,14Z))
PE-NMe(20:2(11Z,14Z)/20:4(5Z,8Z,11Z,14Z)) + S-Adenosylmethionine => PE-NMe2(20:2(11Z,14Z)/20:4(5Z,8Z,11Z,14Z)) + S-Adenosylhomocysteine
S-Adenosylmethionine + PE-NMe2(20:2(11Z,14Z)/20:4(5Z,8Z,11Z,14Z)) => S-Adenosylhomocysteine + PC(20:2(11Z,14Z)/20:4(5Z,8Z,11Z,14Z))
S-Adenosylmethionine + PE(20:2(11Z,14Z)/20:4(8Z,11Z,14Z,17Z)) => S-Adenosylhomocysteine + PE-NMe(20:2(11Z,14Z)/20:4(8Z,11Z,14Z,17Z))
PE-NMe(20:2(11Z,14Z)/20:4(8Z,11Z,14Z,17Z)) + S-Adenosylmethionine => PE-NMe2(20:2(11Z,14Z)/20:4(8Z,11Z,14Z,17Z)) + S-Adenosylhomocysteine
S-Adenosylmethionine + PE-NMe2(20:2(11Z,14Z)/20:4(8Z,11Z,14Z,17Z)) => S-Adenosylhomocysteine + PC(20:2(11Z,14Z)/20:4(8Z,11Z,14Z,17Z))
S-Adenosylmethionine + PE(20:2(11Z,14Z)/20:5(5Z,8Z,11Z,14Z,17Z)) => S-Adenosylhomocysteine + PE-NMe(20:2(11Z,14Z)/20:5(5Z,8Z,11Z,14Z,17Z))
PE-NMe(20:2(11Z,14Z)/20:5(5Z,8Z,11Z,14Z,17Z)) + S-Adenosylmethionine => PE-NMe2(20:2(11Z,14Z)/20:5(5Z,8Z,11Z,14Z,17Z)) + S-Adenosylhomocysteine
S-Adenosylmethionine + PE-NMe2(20:2(11Z,14Z)/20:5(5Z,8Z,11Z,14Z,17Z)) => S-Adenosylhomocysteine + PC(20:2(11Z,14Z)/20:5(5Z,8Z,11Z,14Z,17Z))
S-Adenosylmethionine + PE(20:2(11Z,14Z)/22:0) => S-Adenosylhomocysteine + PE-NMe(20:2(11Z,14Z)/22:0)
PE-NMe(20:2(11Z,14Z)/22:0) + S-Adenosylmethionine => PE-NMe2(20:2(11Z,14Z)/22:0) + S-Adenosylhomocysteine
S-Adenosylmethionine + PE-NMe2(20:2(11Z,14Z)/22:0) => S-Adenosylhomocysteine + PC(20:2(11Z,14Z)/22:0)
S-Adenosylmethionine + PE(20:2(11Z,14Z)/22:1(13Z)) => S-Adenosylhomocysteine + PE-NMe(20:2(11Z,14Z)/22:1(13Z))
PE-NMe(20:2(11Z,14Z)/22:1(13Z)) + S-Adenosylmethionine => PE-NMe2(20:2(11Z,14Z)/22:1(13Z)) + S-Adenosylhomocysteine
S-Adenosylmethionine + PE-NMe2(20:2(11Z,14Z)/22:1(13Z)) => S-Adenosylhomocysteine + PC(20:2(11Z,14Z)/22:1(13Z))
S-Adenosylmethionine + PE(20:2(11Z,14Z)/22:2(13Z,16Z)) => S-Adenosylhomocysteine + PE-NMe(20:2(11Z,14Z)/22:2(13Z,16Z))
PE-NMe(20:2(11Z,14Z)/22:2(13Z,16Z)) + S-Adenosylmethionine => PE-NMe2(20:2(11Z,14Z)/22:2(13Z,16Z)) + S-Adenosylhomocysteine
S-Adenosylmethionine + PE-NMe2(20:2(11Z,14Z)/22:2(13Z,16Z)) => S-Adenosylhomocysteine + PC(20:2(11Z,14Z)/22:2(13Z,16Z))
S-Adenosylmethionine + PE(20:2(11Z,14Z)/22:4(7Z,10Z,13Z,16Z)) => S-Adenosylhomocysteine + PE-NMe(20:2(11Z,14Z)/22:4(7Z,10Z,13Z,16Z))

Enzyme or complex: Phosphatidylethanolamine N-methyltransferase (Pemt, UniProt Q08388) (part 5 of 7)